39950.6 (emmamglass/ProbioticsAndWomensHealth): Exchange and demand reactions
Organism: Dialister pneumosintes
49 reactions.

Boundary reactions, extracellular, both ways: Co2+; L-Glutamate; Mg; Deoxycytidine; Oxaloacetate; L-Phenylalanine; L-Cysteine; Na+; L-Valine; PAN; Mn2+; Folate; Trithionate; L-Proline; Ca2+; Citrulline; Cl-; K+; L-Methionine; Phosphate; L-Leucine; L-Alanine; Pyridoxol; L-Tryptophan; L-Threonine; Citrate; D-Fructose; L-Tyrosine; Riboflavin; Fe2+; Thiamin; BIOT; L-Histidine; Cytidine; Sulfate; H+; H2O; Menaquinol 8; Nitrite; L-Arginine; L-Asparagine; L-Aspartate; L-Glutamine; Glycine; L-Isoleucine; L-Lysine; L-Serine; D-Glucose.

Boundary reactions, cytosol, leaves the system: Biomass.